KBase model GCF_000012985.1: Porphyrin and chlorophyll metabolism
Organism: Hahella chejuensis KCTC 2396
37 reactions and 33 genes.
The model file names no subsystems; reactions are grouped by the subsystem or pathway that their identifiers have in BiGG, VMH, KEGG or MetaCyc, so a group may be only a fragment of its pathway.

1. Uroporphyrinogen I carboxy-lyase (rxn03384_c0), EC 4.1.1.37
   4 H+ + UroporphyrinogenI ⇌ 4 CO2 + CoproporphyrinogenI  (cytosol)
   Genes: HCH_RS26820

2. S-Adenosyl-L-methionine:precorrin-4 C20-methyltransferase (rxn02775_c0), EC 2.1.1.130
   S-Adenosyl-L-methionine + Precorrin 2 ⇌ S-Adenosyl-homocysteine + H+ + Precorrin 3A  (cytosol)
   Genes: HCH_RS29225

3. cobalt-precorrin-4 methyltransferase (rxn04048_c0), EC 2.1.1.133
   S-Adenosyl-L-methionine + Cobalt-precorrin 4 ⇌ S-Adenosyl-homocysteine + H+ + Cobalt-precorrin 5  (cytosol)
   Genes: HCH_RS29240

4. S-adenosyl-L-methionine:precorrin-4 C11 methyltransferase (rxn03514_c0), EC 2.1.1.133
   S-Adenosyl-L-methionine + Precorrin 4 ⇌ S-Adenosyl-homocysteine + H+ + Precorrin 5  (cytosol)
   Genes: HCH_RS29240

5. S-Adenosyl-L-methionine:precorrin-3B C17-methyltransferase (rxn03513_c0), EC 2.1.1.131
   S-Adenosyl-L-methionine + Precorrin 3B ⇌ S-Adenosyl-homocysteine + 2 H+ + Precorrin 4  (cytosol)
   Genes: HCH_RS29235 and HCH_RS29230

6. precorrin-3B C17-methyltransferase (rxn04047_c0), EC 2.1.1.131
   S-Adenosyl-L-methionine + Cobalt-precorrin 3 ⇌ S-Adenosyl-homocysteine + Cobalt-precorrin 4  (cytosol)
   Genes: HCH_RS29230 and HCH_RS29235

7. 5-aminolevulinate hydro-lyase (adding 5-aminolevulinate and cyclizing; porphobilinogen-forming) (rxn00029_c0), EC 4.2.1.24
   2 5-Aminolevulinate → 2 H2O + H+ + Porphobilinogen  (cytosol)
   Genes: HCH_RS02960 and HCH_RS04540

8. porphobilinogen:(4-[2-carboxyethyl]-3-[carboxymethyl]pyrrol-2-yl)methyltransferase (hydrolysing) (rxn00060_c0), EC 2.5.1.61, 4.3.1.8
   H2O + 4 Porphobilinogen → 4 NH3 + Hydroxymethylbilane  (cytosol)
   Genes: HCH_RS01325

9. Hydroxymethylbilane hydro-lyase(cyclizing) (rxn02264_c0), EC 4.2.1.75
   Hydroxymethylbilane ⇌ H2O + UroporphyrinogenIII  (cytosol)
   Genes: HCH_RS01320

10. Uroporphyrinogen-III carboxy-lyase (rxn02288_c0), EC 4.1.1.37
   4 H+ + UroporphyrinogenIII ⇌ 4 CO2 + CoproporphyrinogenIII  (cytosol)
   Genes: HCH_RS26820

11. coproporphyrinogen-III:S-adenosyl-L-methionine oxidoreductase(decarboxylating) (rxn04704_c0), EC 1.3.98.3, 1.3.99.22
   2 S-Adenosyl-L-methionine + CoproporphyrinogenIII ⇌ 2 CO2 + 2 L-Methionine + ProtoporphyrinogenIX + 2 5'-Deoxyadenosine  (cytosol)
   Genes: HCH_RS10340

12. Coproporphyrinogen:oxygen oxidoreductase(decarboxylating) (rxn02303_c0), EC 1.3.3.3
   O2 + 2 H+ + CoproporphyrinogenIII ⇌ 2 H2O + 2 CO2 + ProtoporphyrinogenIX  (cytosol)
   Genes: HCH_RS07775 or HCH_RS00160

13. Protoporphyrinogen-IX:oxygen oxidoreductase (rxn02304_c0), EC 1.3.3.4
   3 O2 + 2 ProtoporphyrinogenIX → 6 H2O + 2 Protoporphyrin  (cytosol)

14. protoheme ferro-lyase (protoporphyrin-forming) (rxn00224_c0), EC 4.99.1.1
   Protoporphyrin + Fe2+ ⇌ Heme + 2 H+  (cytosol)
   Genes: HCH_RS02940

15. protoheme IX farnesyltransferase (rxn08707_c0), EC 2.5.1.-
   H2O + Heme + Farnesyldiphosphate ⇌ PPi + H+ + hemeO  (cytosol)
   Genes: HCH_RS00250

16. L-threonine-O-3-phosphate carboxy-lyase (rxn04385_c0), EC 4.1.1.81
   H+ + L-Threonine phosphate → CO2 + (R)-1-Aminopropan-2-yl phosphate  (cytosol)
   Genes: HCH_RS29165

17. adenosylcobyric acid:(R)-1-aminopropan-2-yl phosphate ligase (rxn04384_c0), EC 6.3.1.10
   ATP + (R)-1-Aminopropan-2-yl phosphate + Adenosylcobyric acid ⇌ ADP + Phosphate + H+ + Adenosyl cobinamide phosphate  (cytosol)
   Genes: HCH_RS29170

18. Adenosyl cobinamide kinase (rxn03536_c0), EC 2.7.1.156
   ATP + Adenosyl cobinamide ⇌ ADP + H+ + Adenosyl cobinamide phosphate  (cytosol)
   Genes: HCH_RS04370

19. Adenosyl cobinamide phosphate guanyltransferase (rxn03537_c0), EC 2.7.7.62
   GTP + Adenosyl cobinamide phosphate ⇌ PPi + H+ + Adenosylcobinamide-GDP  (cytosol)
   Genes: HCH_RS04370

20. Adenosylcobalamin 5'-phosphate synthase (rxn03538_c0), EC 2.7.8.26
   alpha-Ribazole + Adenosylcobinamide-GDP ⇌ H+ + GMP + Calomide  (cytosol)
   Genes: HCH_RS04380

21. rxn04413 (rxn04413_c0), EC 2.7.1.156
   GTP + Adenosyl cobinamide ⇌ GDP + H+ + Adenosyl cobinamide phosphate  (cytosol)
   Genes: HCH_RS04370

22. (S)-4-Amino-5-oxopentanoate 4,5-aminomutase (rxn01629_c0), EC 5.4.3.8
   5-Aminolevulinate ⇌ L-Glutamate1-semialdehyde  (cytosol)
   Genes: HCH_RS28165 and HCH_RS21680 and HCH_RS29625

23. L-glutamate-semialdehyde: NADP+ oxidoreductase(L-glutamyl-tRNA(Glu)-forming) (rxn06591_c0), EC 1.2.1.70
   NADPH + H+ + L-Glutamyl-tRNA-Glu ⇌ NADP + L-Glutamate1-semialdehyde + tRNA-Glu  (cytosol)
   Genes: HCH_RS07840

24. L-Glutamate:tRNA(Glu) ligase (AMP-forming) (rxn06937_c0), EC 6.1.1.17, 6.1.1.24
   ATP + L-Glutamate + tRNA-Glu → PPi + AMP + H+ + L-Glutamyl-tRNA-Glu  (cytosol)
   Genes: HCH_RS09580

25. precorrin-8X methylmutase (rxn04052_c0), EC 5.4.1.2, 5.4.99.60
   2 H+ + Cobalt-precorrin 8 ⇌ Cobyrinate  (cytosol)
   Genes: HCH_RS29215

26. cob(II)yrinic acid-a,c-diamide:FMN oxidoreductase (rxn11650_c0), EC 1.16.8.1
   FMNH2 + 2 Cob(II)yrinate diamide ⇌ FMN + 3 H+ + 2 Cob(I)yrinate diamide  (cytosol)
   Genes: HCH_RS29160

27. ATP:cob(I)yrinic acid-a,c-diamide Cobeta-adenosyltransferase (rxn03535_c0), EC 2.5.1.17
   ATP + H+ + Cob(I)yrinate diamide ⇌ Triphosphate + Adenosyl cobyrinate diamide  (cytosol)
   Genes: HCH_RS29190

28. ATP:cobinamide Cobeta-adenosyltransferase (rxn05029_c0), EC 2.5.1.17
   ATP + H+ + Cobinamide ⇌ Triphosphate + Adenosyl cobinamide  (cytosol)
   Genes: HCH_RS29190

29. adenosylcobyric acid:(R)-1-aminopropan-2-ol ligase (ADP-forming) (rxn05054_c0), EC 6.3.1.10
   ATP + 1-Aminopropan-2-ol + Adenosylcobyric acid ⇌ ADP + Phosphate + H+ + Adenosyl cobinamide  (cytosol)
   Genes: HCH_RS29170

30. adenosylcobyric acid synthase (glutamine-hydrolysing) (rxn03540_c0), EC 6.3.5.10
   4 H2O + 4 ATP + 4 L-Glutamine + Adenosyl cobyrinate diamide ⇌ 4 ADP + 4 Phosphate + 4 L-Glutamate + 4 H+ + Adenosylcobyric acid  (cytosol)
   Genes: HCH_RS04365

31. Nicotinate-nucleotide:dimethylbenzimidazole phospho-D-ribosyltransferase (rxn02897_c0), EC 2.4.2.21
   Nicotinate ribonucleotide + Dimethylbenzimidazole ⇌ H+ + Niacin + alpha-Ribazole 5'-phosphate  (cytosol)
   Genes: HCH_RS04375

32. alpha-ribazole 5-phosphate phosphatase (rxn03150_c0), EC 3.1.3.73
   H2O + alpha-Ribazole 5'-phosphate → Phosphate + alpha-Ribazole  (cytosol)
   Genes: HCH_RS04385

33. S-Adenosyl-L-methionine:uroporphyrin-III C-methyltransferase (rxn02056_c0), EC 4.99.1.4
   2 H+ + Siroheme ⇌ Sirohydrochlorin + Fe2+  (cytosol)
   Genes: HCH_RS11110

34. sirohydrochlorin cobalt-lyase (rxn04045_c0), EC 4.99.1.3
   Co2+ + Sirohydrochlorin ⇌ 2 H+ + Cobalt-precorrin 2  (cytosol)
   Genes: HCH_RS29210

35. Fe(II):oxygen oxidoreductase (rxn00056_c0), EC 1.16.3.1
   O2 + 4 H+ + 4 Fe2+ ⇌ 2 H2O + 4 fe3  (cytosol)
   Genes: HCH_RS28935 and HCH_RS19545

36. Precorrin 8X 11,12-methylmutase (rxn03512_c0), EC 5.4.1.2, 5.4.99.61
   3 H+ + Precorrin 8 ⇌ Hydrogenobyrinate  (cytosol)
   Genes: HCH_RS29215

37. S-Adenosyl-L-methionine:uroporphyrin-III C-methyltransferase (rxn02774_c0), EC 1.3.1.76
   NAD + Precorrin 2 → NADH + 2 H+ + Sirohydrochlorin  (cytosol)